Transport, Inner Membrane in an organism or community that the file does not name (part 2 of 3)
Subsystem of SRR9219936.asm1 (Gibbons-Lab/2021_microbiome_course_data), a genome-scale metabolic model of an organism or community that the file does not name. It holds 407 reactions and 337 genes.
The model file names no subsystems; reactions are grouped by the subsystem or pathway that their identifiers have in BiGG, VMH, KEGG or MetaCyc, so a group may be only a fragment of its pathway.

reaction | equation | compartment | EC | gene rule | PMID
D-glucose transport via ABC system (periplasm) | ATP [cytosol] + D-Glucose [periplasm] + H2O [cytosol] → ADP [cytosol] + D-Glucose [cytosol] + H+ [cytosol] + Phosphate [cytosol] | several | 3.6.3.17 | (k141_2066_33 and k141_2066_34) or (k141_1033_50 and k141_1033_51 and k141_1033_52) | -
D-glucose transport in via proton symport (periplasm) | D-Glucose [periplasm] + H+ [periplasm] → D-Glucose [cytosol] + H+ [cytosol] | several | - | k141_1637_21 or k141_936_92 | -
L-glutamine transport via ABC system (periplasm) | ATP [cytosol] + L-Glutamine [periplasm] + H2O [cytosol] → ADP [cytosol] + L-Glutamine [cytosol] + H+ [cytosol] + Phosphate [cytosol] | several | 3.6.3.21 | (k141_1054_118 and k141_1511_57) or (k141_1108_50 and k141_1108_51 and k141_1108_52) | -
L-glutamate transport via ABC system (periplasm) | ATP [cytosol] + L-Glutamate [periplasm] + H2O [cytosol] → ADP [cytosol] + L-Glutamate [cytosol] + H+ [cytosol] + Phosphate [cytosol] | several | 3.6.3.21 | (k141_1213_72 and k141_1213_73 and k141_1213_74 and k141_1213_75) or (k141_1511_54 and k141_1511_55 and k141_1511_56 and k141_1511_57) | -
4-aminobutyrate/glutamate antiport (periplasm) | 4-Aminobutanoate [cytosol] + L-Glutamate [periplasm] ⇌ 4-Aminobutanoate [periplasm] + L-Glutamate [cytosol] | several | - | k141_1039_2 | -
4-aminobutyrate transport in via proton symport (periplasm) | 4-Aminobutanoate [periplasm] + H+ [periplasm] → 4-Aminobutanoate [cytosol] + H+ [cytosol] | several | - | k141_1267_92 | -
L-glutamate transport via proton symport, reversible (periplasm) | L-Glutamate [periplasm] + H+ [periplasm] → L-Glutamate [cytosol] + H+ [cytosol] | several | - | k141_1421_83 or k141_1637_71 | -
Na+/glutamate symport (periplasm) | L-Glutamate [periplasm] + Sodium [periplasm] → L-Glutamate [cytosol] + Sodium [cytosol] | several | - | k141_1032_59 or k141_1421_83 | -
Glyceraldehyde facilitated diffusion (periplasm) | D-Glyceraldehyde [periplasm] ⇌ D-Glyceraldehyde [cytosol] | several | - | k141_6_76 | -
Sn-Glycerol 2-phosphate transport via ABC system (periplasm) | ATP [cytosol] + Glycerol 2-phosphate [periplasm] + H2O [cytosol] → ADP [cytosol] + Glycerol 2-phosphate [cytosol] + H+ [cytosol] + Phosphate [cytosol] | several | - | k141_2066_31 and k141_2066_32 and k141_2066_33 and k141_2066_34 | -
Sn-Glycerol 3-phosphate transport via ABC system (periplasm) | ATP [cytosol] + Glycerol 3-phosphate [periplasm] + H2O [cytosol] → ADP [cytosol] + Glycerol 3-phosphate [cytosol] + H+ [cytosol] + Phosphate [cytosol] | several | 3.6.3.20 | k141_2066_31 and k141_2066_32 and k141_2066_33 and k141_2066_34 | -
Glycerol-3-phosphate : phosphate antiporter (periplasm) | Glycerol 3-phosphate [periplasm] + Phosphate [cytosol] → Glycerol 3-phosphate [cytosol] + Phosphate [periplasm] | several | - | k141_1488_139 | -
D-glycerate transport via proton symport, reversible (periplasm) | (R)-Glycerate [periplasm] + H+ [periplasm] → (R)-Glycerate [cytosol] + H+ [cytosol] | several | - | k141_1004_55 or k141_1897_63 | -
Glycolate transport via proton symport, reversible (periplasm) | Glycolate [periplasm] + H+ [periplasm] → Glycolate [cytosol] + H+ [cytosol] | several | - | k141_1032_10 or k141_1421_31 | -
Glycolate transport via sodium symport (periplasm) | Glycolate [periplasm] + Sodium [periplasm] → Glycolate [cytosol] + Sodium [cytosol] | several | - | k141_1637_61 | -
Glycerol transport via channel (periplasm) | Glycerol [cytosol] ⇌ Glycerol [periplasm] | several | - | k141_6_76 (can also be spontaneous) | -
Guanine transport in via proton symport (periplasm) | Guanine [periplasm] + H+ [periplasm] → Guanine [cytosol] + H+ [cytosol] | several | - | k141_1032_60 or k141_1032_70 or k141_220_3 or k141_936_24 | -
Guanine transport via diffusion (periplasm) | Guanine [periplasm] ⇌ Guanine [cytosol] | several | - | k141_1032_60 or k141_1637_58 or k141_936_21 | -
H2O transport via diffusion (periplasm) | H2O [periplasm] ⇌ H2O [cytosol] | several | - | k141_308_1 (can also be spontaneous) | -
Hydrogen transport diffusion (periplasm) | Hydrogen [periplasm] ⇌ Hydrogen [cytosol] | several | - | (k141_1488_93 and k141_308_97) (can also be spontaneous) | -
S 3 Hydroxyacetylthio acid transport diffusion C40   periplasm | 3 Hydroxy 4 acetylthiobutanoic acid [periplasm] ⇌ 3 Hydroxy 4 acetylthiobutanoic acid [cytosol] | several | - | - | -
3-hydroxycinnamic acid transport via proton symport, reversible (periplasm) | 3-hydroxycinnamic acid [periplasm] + H+ [periplasm] → 3-hydroxycinnamic acid [cytosol] + H+ [cytosol] | several | - | k141_550_136 | -
Hexanoate transport via proton symport, reversible (periplasm) | H+ [periplasm] + Hexanoate (n-C6:0) [periplasm] → H+ [cytosol] + Hexanoate (n-C6:0) [cytosol] | several | - | k141_1033_124 | -
L-histidine transport via ABC system (periplasm) | ATP [cytosol] + H2O [cytosol] + L-Histidine [periplasm] → ADP [cytosol] + H+ [cytosol] + L-Histidine [cytosol] + Phosphate [cytosol] | several | 3.6.3.21 | (k141_2066_28 and k141_2066_29 and k141_2066_30) or (k141_1488_67 and k141_1488_68 and k141_1488_69 and k141_1488_70) or (k141_1511_54 and k141_1511_55 and k141_1511_56 and k141_1511_57) | -
L-histidine reversible transport via proton symport (periplasm) | H+ [periplasm] + L-Histidine [periplasm] → H+ [cytosol] + L-Histidine [cytosol] | several | - | k141_1209_175 or k141_2066_11 | -
L-homoserineserine efflux via proton symport | H+ [periplasm] + L-Homoserine [cytosol] → H+ [cytosol] + L-Homoserine [periplasm] | several | - | k141_1108_48 or k141_654_55 | -
3-(3-hydroxyphenyl)propionate transport via proton symport, reversible (periplasm) | 3-(3-hydroxy-phenyl)propionate [periplasm] + H+ [periplasm] → 3-(3-hydroxy-phenyl)propionate [cytosol] + H+ [cytosol] | several | - | k141_550_136 | -
Hypoxanthine transport in via proton symport (periplasm) | H+ [periplasm] + Hypoxanthine [periplasm] → H+ [cytosol] + Hypoxanthine [cytosol] | several | - | k141_1032_70 or k141_220_3 | -
Hypoxanthine transport (periplasm) | Hypoxanthine [periplasm] ⇌ Hypoxanthine [cytosol] | several | - | k141_1637_58 or k141_936_21 | -
Isocitrate transport in via proton symport | H+ [periplasm] + Isocitrate [periplasm] → H+ [cytosol] + Isocitrate [cytosol] | several | - | k141_652_11 | -
L-idonate transport via proton symport, reversible (periplasm) | H+ [periplasm] + L-Idonate [periplasm] → H+ [cytosol] + L-Idonate [cytosol] | several | 3.6.3 | k141_781_10 | -
Indole transport via proton symport, irreversible (periplasm) | H+ [periplasm] + Indole [periplasm] → H+ [cytosol] + Indole [cytosol] | several | - | k141_550_35 or (k141_1037_5 and k141_550_35) or (k141_1421_106 and k141_1511_50) or (k141_1511_50 and k141_1511_51) or (k141_1421_106 and k141_1511_50 and k141_1511_51) | -
Indole transport via proton symport, reversible (periplasm) | H+ [periplasm] + Indole [periplasm] → H+ [cytosol] + Indole [cytosol] | several | - | k141_1004_91 | -
Na+/myo-inositol symporter (periplasm) | Myo-Inositol [periplasm] + Sodium [periplasm] → Myo-Inositol [cytosol] + Sodium [cytosol] | several | - | k141_220_37 | -
Isethionate transport via ABC system (periplasm) | ATP [cytosol] + H2O [cytosol] + Isethionic acid [periplasm] → ADP [cytosol] + H+ [cytosol] + Isethionic acid [cytosol] + Phosphate [cytosol] | several | - | k141_308_61 or k141_550_127 or (k141_308_58 and k141_308_61) or (k141_550_126 and k141_550_127) or (k141_308_58 and k141_308_59 and k141_308_61) or (k141_550_126 and k141_550_127 and k141_550_128) | -
L-alanyl-D-glutamate transport in via proton symport (periplasm) | L-alanine-D-glutamate [periplasm] + H+ [periplasm] → L-alanine-D-glutamate [cytosol] + H+ [cytosol] | several | - | k141_1037_24 or k141_1038_32 or k141_148_4 | -
L-alanyl-L-glutamate transport in via proton symport (periplasm) | L-alanine-L-glutamate [periplasm] + H+ [periplasm] → L-alanine-L-glutamate [cytosol] + H+ [cytosol] | several | - | k141_1037_24 or k141_1038_32 or k141_148_4 | -
Lipoate transport via proton symport (periplasm) | H+ [periplasm] + Lipoate [periplasm] → H+ [cytosol] + Lipoate [cytosol] | several | - | - | -
L-Lyxose transport via proton symport (periplasm) | H+ [periplasm] + L-Lyxose [periplasm] → H+ [cytosol] + L-Lyxose [cytosol] | several | - | k141_6_56 | -
L-lactate reversible transport via proton symport (periplasm) | H+ [periplasm] + L-Lactate [periplasm] → H+ [cytosol] + L-Lactate [cytosol] | several | - | k141_1032_10 or k141_1421_31 | -
D-Malate transport via proton symport (2 H) (periplasm) | 2 H+ [periplasm] + D-Malate [periplasm] → 2 H+ [cytosol] + D-Malate [cytosol] | several | - | k141_1218_35 | -
Maltohexaose transport via ABC system (periplasm) | ATP [cytosol] + H2O [cytosol] + Maltohexaose [periplasm] → ADP [cytosol] + H+ [cytosol] + Maltohexaose [cytosol] + Phosphate [cytosol] | several | - | k141_1637_22 and k141_1637_23 and k141_1637_24 and k141_1637_26 | -
Maltopentaose transport via ABC system (periplasm) | ATP [cytosol] + H2O [cytosol] + Maltopentaose [periplasm] → ADP [cytosol] + H+ [cytosol] + Maltopentaose [cytosol] + Phosphate [cytosol] | several | - | k141_1637_22 and k141_1637_23 and k141_1637_24 and k141_1637_26 | -
Maltotriose transport via ABC system (periplasm) | ATP [cytosol] + H2O [cytosol] + Maltotriose [periplasm] → ADP [cytosol] + H+ [cytosol] + Maltotriose [cytosol] + Phosphate [cytosol] | several | 3.6.3 | k141_1637_22 and k141_1637_23 and k141_1637_24 and k141_1637_26 | -
Maltotetraose transport via ABC system (periplasm) | ATP [cytosol] + H2O [cytosol] + Maltotetraose [periplasm] → ADP [cytosol] + H+ [cytosol] + Maltotetraose [cytosol] + Phosphate [cytosol] | several | 3.6.3 | k141_1637_22 and k141_1637_23 and k141_1637_24 and k141_1637_26 | -
Maltose transport via ABC system (periplasm) | ATP [cytosol] + H2O [cytosol] + Maltose [periplasm] → ADP [cytosol] + H+ [cytosol] + Maltose [cytosol] + Phosphate [cytosol] | several | 3.6.3.19 | k141_1637_22 and k141_1637_23 and k141_1637_24 and k141_1637_26 | -
Malate transport via proton symport (2 H) (periplasm) | 2 H+ [periplasm] + L-Malate [periplasm] → 2 H+ [cytosol] + L-Malate [cytosol] | several | - | k141_1218_35 | -
Malate transport via proton symport (3 H) (periplasm) | 3 H+ [periplasm] + L-Malate [periplasm] → 3 H+ [cytosol] + L-Malate [cytosol] | several | - | k141_571_5 or k141_781_135 | -
Mannose-6-phosphate transport via phosphate antiport (periplasm) | D-Mannose 6-phosphate [periplasm] + 2 Phosphate [cytosol] → D-Mannose 6-phosphate [cytosol] + 2 Phosphate [periplasm] | several | - | k141_1032_72 | -
Methanol reversible transport via diffusion (periplasm) | Methanol [periplasm] ⇌ Methanol [cytosol] | several | - | none (spontaneous) | -
D-methionine transport via ABC system (periplasm) | ATP [cytosol] + H2O [cytosol] + D-Methionine [periplasm] → ADP [cytosol] + H+ [cytosol] + D-Methionine [cytosol] + Phosphate [cytosol] | several | - | (k141_1209_262 and k141_1209_263) or (k141_1209_261 and k141_1209_262 and k141_1209_263) | -
1-O-methyl-Beta-D-glucuronate transport via proton symport (periplasm) | H+ [periplasm] + 1-O-methyl-Beta-D-glucuronate [periplasm] → H+ [cytosol] + 1-O-methyl-Beta-D-glucuronate [cytosol] | several | - | k141_1038_51 | -
L-methionine S-oxide transport via ABC system (periplasm) | ATP [cytosol] + H2O [cytosol] + L-Methionine Sulfoxide [periplasm] → ADP [cytosol] + H+ [cytosol] + L-Methionine Sulfoxide [cytosol] + Phosphate [cytosol] | several | - | - | -
L-methionine R-oxide transport via ABC system (periplasm) | ATP [cytosol] + H2O [cytosol] + L-methionine-R-sulfoxide [periplasm] → ADP [cytosol] + H+ [cytosol] + L-methionine-R-sulfoxide [cytosol] + Phosphate [cytosol] | several | - | - | -
Magnesium transport in via proton symport (periplasm) | H+ [periplasm] + Magnesium [periplasm] → H+ [cytosol] + Magnesium [cytosol] | several | - | k141_654_47 | -
S-methylmethionine permease (periplasm) | H+ [periplasm] + S-Methyl-L-methionine [periplasm] → H+ [cytosol] + S-Methyl-L-methionine [cytosol] | several | - | k141_1033_58 | -
Methanesulfonate transport via ABC system (periplasm) | ATP [cytosol] + H2O [cytosol] + Methanesulfonate [periplasm] → ADP [cytosol] + H+ [cytosol] + Methanesulfonate [cytosol] + Phosphate [cytosol] | several | - | k141_308_61 or k141_550_127 or (k141_308_58 and k141_308_61) or (k141_550_126 and k141_550_127) or (k141_308_58 and k141_308_59 and k141_308_61) or (k141_550_126 and k141_550_127 and k141_550_128) | -
Passive diffusion | M-Xylene [periplasm] ⇌ M-Xylene [cytosol] | several | - | - | -
Nicotinic acid transport via proton symport  periplasm | H+ [periplasm] + Nicotinate [periplasm] → H+ [cytosol] + Nicotinate [cytosol] | several | - | k141_1488_132 | -
Ammonia transport out via proton antiport | H+ [periplasm] + Ammonium [cytosol] → H+ [cytosol] + Ammonium [periplasm] | several | - | k141_542_28 | -
NMN permease (periplasm) | NMN [periplasm] → NMN [cytosol] | several | - | k141_168_24 | -
Nitrate transport via ABC system (periplasm) | ATP [cytosol] + H2O [cytosol] + Nitrate [periplasm] → ADP [cytosol] + H+ [cytosol] + Nitrate [cytosol] + Phosphate [cytosol] | several | 3.6.3.26 | k141_308_58 or (k141_308_59 and k141_550_127) or (k141_550_126 and k141_550_127) | -
Nitrate transport in via proton symport (periplasm) | H+ [periplasm] + Nitrate [periplasm] → H+ [cytosol] + Nitrate [cytosol] | several | - | k141_1039_27 | -
Oxaloacetate transport via proton symport 2 H  periplasm | 2 H+ [periplasm] + Oxaloacetate [periplasm] → 2 H+ [cytosol] + Oxaloacetate [cytosol] | several | - | k141_1218_35 | -
Orotate transport via proton symport (2 H) (periplasm) | 2 H+ [periplasm] + Orotate [periplasm] → 2 H+ [cytosol] + Orotate [cytosol] | several | - | k141_1218_35 | -
Phosphatidate transport via ABC system (n-C12:0, periplasm) | ATP [cytosol] + H2O [cytosol] + 1,2-didodecanoyl-sn-glycerol 3-phosphate [cytosol] → ADP [cytosol] + H+ [cytosol] + 1,2-didodecanoyl-sn-glycerol 3-phosphate [periplasm] + Phosphate [cytosol] | several | - | k141_308_39 | -
Phosphatidate transport via ABC system (n-C14:0, periplasm) | ATP [cytosol] + H2O [cytosol] + 1,2-ditetradecanoyl-sn-glycerol 3-phosphate [cytosol] → ADP [cytosol] + H+ [cytosol] + 1,2-ditetradecanoyl-sn-glycerol 3-phosphate [periplasm] + Phosphate [cytosol] | several | - | k141_308_39 | -
Phosphatidate transport via ABC system (n-C14:1, periplasm) | ATP [cytosol] + H2O [cytosol] + 1,2-ditetradec-7-enoyl-sn-glycerol 3-phosphate [cytosol] → ADP [cytosol] + H+ [cytosol] + 1,2-ditetradec-7-enoyl-sn-glycerol 3-phosphate [periplasm] + Phosphate [cytosol] | several | - | k141_308_39 | -
Phosphatidate transport via ABC system (n-C16:0, periplasm) | ATP [cytosol] + H2O [cytosol] + 1,2-dihexadecanoyl-sn-glycerol 3-phosphate [cytosol] → ADP [cytosol] + H+ [cytosol] + 1,2-dihexadecanoyl-sn-glycerol 3-phosphate [periplasm] + Phosphate [cytosol] | several | - | k141_308_39 | -
Phosphatidate transport via ABC system (n-C16:1, periplasm) | ATP [cytosol] + H2O [cytosol] + 1,2-dihexadec-9-enoyl-sn-glycerol 3-phosphate [cytosol] → ADP [cytosol] + H+ [cytosol] + 1,2-dihexadec-9-enoyl-sn-glycerol 3-phosphate [periplasm] + Phosphate [cytosol] | several | - | k141_308_39 | -
Phosphatidate transport via ABC system (n-C18:0, periplasm) | ATP [cytosol] + H2O [cytosol] + 1,2-dioctadecanoyl-sn-glycerol 3-phosphate [cytosol] → ADP [cytosol] + H+ [cytosol] + 1,2-dioctadecanoyl-sn-glycerol 3-phosphate [periplasm] + Phosphate [cytosol] | several | - | k141_308_39 | -
Phosphatidate transport via ABC system (n-C18:1, periplasm) | ATP [cytosol] + H2O [cytosol] + 1,2-dioctadec-11-enoyl-sn-glycerol 3-phosphate [cytosol] → ADP [cytosol] + H+ [cytosol] + 1,2-dioctadec-11-enoyl-sn-glycerol 3-phosphate [periplasm] + Phosphate [cytosol] | several | - | k141_308_39 | -
Phenylacetic acid transport via sodium symport MSF | Sodium [periplasm] + Phenylacetic acid [periplasm] ⇌ Sodium [cytosol] + Phenylacetic acid [cytosol] | several | - | k141_1637_61 | -
Phosphatidylethanolamine transport via ABC system (n-C12:0, periplasm) | ATP [cytosol] + H2O [cytosol] + Phosphatidylethanolamine (didodecanoyl, n-C12:0) [cytosol] → ADP [cytosol] + H+ [cytosol] + Phosphatidylethanolamine (didodecanoyl, n-C12:0) [periplasm] + Phosphate [cytosol] | several | - | k141_308_39 | -
Phosphatidylethanolamine transport via ABC system (n-C14:0, periplasm) | ATP [cytosol] + H2O [cytosol] + Phosphatidylethanolamine (ditetradecanoyl, n-C14:0) [cytosol] → ADP [cytosol] + H+ [cytosol] + Phosphatidylethanolamine (ditetradecanoyl, n-C14:0) [periplasm] + Phosphate [cytosol] | several | - | k141_308_39 | -
Phosphatidylethanolamine transport via ABC system (n-C14:1, periplasm) | ATP [cytosol] + H2O [cytosol] + Phosphatidylethanolamine (ditetradec-7-enoyl, n-C14:1) [cytosol] → ADP [cytosol] + H+ [cytosol] + Phosphatidylethanolamine (ditetradec-7-enoyl, n-C14:1) [periplasm] + Phosphate [cytosol] | several | - | k141_308_39 | -
Phosphatidylethanolamine transport via ABC system (n-C16:0, periplasm) | ATP [cytosol] + H2O [cytosol] + Phosphatidylethanolamine (dihexadecanoyl, n-C16:0) [cytosol] → ADP [cytosol] + H+ [cytosol] + Phosphatidylethanolamine (dihexadecanoyl, n-C16:0) [periplasm] + Phosphate [cytosol] | several | - | k141_308_39 | -
Phosphatidylethanolamine transport via ABC system (n-C16:1, periplasm) | ATP [cytosol] + H2O [cytosol] + Phosphatidylethanolamine (dihexadec-9enoyl, n-C16:1) [cytosol] → ADP [cytosol] + H+ [cytosol] + Phosphatidylethanolamine (dihexadec-9enoyl, n-C16:1) [periplasm] + Phosphate [cytosol] | several | - | k141_308_39 | -
Phosphatidylethanolamine transport via ABC system (n-C18:0, periplasm) | ATP [cytosol] + H2O [cytosol] + Phosphatidylethanolamine (dioctadecanoyl, n-C18:0) [cytosol] → ADP [cytosol] + H+ [cytosol] + Phosphatidylethanolamine (dioctadecanoyl, n-C18:0) [periplasm] + Phosphate [cytosol] | several | - | k141_308_39 | -
Phosphatidylethanolamine transport via ABC system (n-C18:1, periplasm) | ATP [cytosol] + H2O [cytosol] + Phosphatidylethanolamine (dioctadec-11-enoyl, n-C18:1) [cytosol] → ADP [cytosol] + H+ [cytosol] + Phosphatidylethanolamine (dioctadec-11-enoyl, n-C18:1) [periplasm] + Phosphate [cytosol] | several | - | k141_308_39 | -
Phosphoenolpyruvate phosphate antiporter periplasm | Phosphoenolpyruvate [periplasm] + Phosphate [cytosol] → Phosphoenolpyruvate [cytosol] + Phosphate [periplasm] | several | - | k141_1488_139 | -
N-Acetyl-D-glucosamine transport via PEP:Pyr PTS  (periplasm) | N-Acetyl-D-glucosamine [periplasm] + Phosphoenolpyruvate [cytosol] → N-Acetyl-D-glucosamine 6-phosphate [cytosol] + Pyruvate [cytosol] | several | - | (k141_1213_88 and k141_541_16) or (k141_1213_88 and k141_541_16 and k141_541_17) or (k141_539_40 and k141_541_16 and k141_541_18) or (k141_539_40 and k141_541_16 and k141_541_17 and k141_541_18) | -
N-acetyl-D-mannosamine transport via PTS  (periplasm) | N-Acetyl-D-mannosamine [periplasm] + Phosphoenolpyruvate [cytosol] → N-Acetyl-D-mannosamine 6-phosphate [cytosol] + Pyruvate [cytosol] | several | - | (k141_1054_21 and k141_1054_22 and k141_1054_23 and k141_541_16) or (k141_1054_21 and k141_1054_22 and k141_1054_23 and k141_541_16 and k141_541_17) | -
N-acetylmuramate transport via PEP:Pyr PTS (periplasm) | N-Acetylmuramate [periplasm] + Phosphoenolpyruvate [cytosol] → N-acetylmuramate 6-phosphate [cytosol] + Pyruvate [cytosol] | several | - | (k141_541_16 and k141_541_17 and k141_541_18) or (k141_374_97 and k141_541_16 and k141_541_17 and k141_541_18) | -
Arbutin transport via PEP:Pyr PTS (periplasm) | Arbutin [periplasm] + Phosphoenolpyruvate [cytosol] → Arbutin 6-phosphate [cytosol] + Pyruvate [cytosol] | several | - | (k141_1267_45 and k141_541_16 and k141_541_17) or (k141_1267_46 and k141_541_16 and k141_541_17) or (k141_219_7 and k141_541_16 and k141_541_17) | -
L-ascorbate transport via PEP:Pyr PTS (periplasm) | L-Ascorbate [periplasm] + Phosphoenolpyruvate [cytosol] → L-ascorbate-6-phosphate [cytosol] + Pyruvate [cytosol] | several | - | (k141_541_16 and k141_541_17 and k141_781_79 and k141_781_80) or (k141_541_16 and k141_541_17 and k141_781_79 and k141_781_80 and k141_781_81) | -
Cellobiose transport via PEPPyr PTS | Cellobiose [extracellular space] + Phosphoenolpyruvate [cytosol] → 6-Phospho-beta-D-glucosyl-(1,4)-D-glucose [cytosol] + Pyruvate [cytosol] | several | - | k141_541_17 or (k141_1625_60 and k141_541_17) or (k141_1267_46 and k141_541_16 and k141_541_17) or (k141_1625_59 and k141_1625_60 and k141_541_17) or (k141_1625_59 and k141_1625_61 and k141_541_17) or (k141_1625_59 and k141_1625_60 and k141_1625_61 and k141_541_17) or (k141_1625_59 and k141_1625_60 and k141_1625_61 and k141_541_16 and k141_541_17) | -
Chitobiose transport via PEP:Pyr PTS (periplasm) | N,N'-diacetylchitobiose [periplasm] + Phosphoenolpyruvate [cytosol] → Diacetylchitobiose-6-phosphate [cytosol] + Pyruvate [cytosol] | several | - | k141_541_17 or (k141_1625_59 and k141_1625_60 and k141_1625_61 and k141_541_16 and k141_541_17) | -
Fructose transport via PEP:Pyr PTS (f6p generating) (periplasm) | D-Fructose [periplasm] + Phosphoenolpyruvate [cytosol] → D-Fructose 6-phosphate [cytosol] + Pyruvate [cytosol] | several | - | (k141_1054_21 and k141_1054_22 and k141_1054_23 and k141_541_16) or (k141_1054_21 and k141_1054_22 and k141_1054_23 and k141_541_16 and k141_541_17) | -
D-fructose transport via PEP:Pyr PTS (periplasm) | D-Fructose [periplasm] + Phosphoenolpyruvate [cytosol] → D-Fructose 1-phosphate [cytosol] + Pyruvate [cytosol] | several | - | (k141_1033_69 and k141_541_17) or (k141_1033_69 and k141_1033_71 and k141_541_16) or (k141_1033_69 and k141_1033_71 and k141_541_16 and k141_541_17) | -
Galactitol transport via PEP:Pyr PTS (periplasm) | Galactitol [periplasm] + Phosphoenolpyruvate [cytosol] → Galactitol 1-phosphate [cytosol] + Pyruvate [cytosol] | several | - | (k141_2206_46 and k141_2206_47 and k141_541_16 and k141_541_17) or (k141_2206_45 and k141_2206_46 and k141_2206_47 and k141_541_16 and k141_541_17) | -
D-glucosamine transport via PEP:Pyr PTS (periplasm) | D-Glucosamine [periplasm] + Phosphoenolpyruvate [cytosol] → D-Glucosamine 6-phosphate [cytosol] + Pyruvate [cytosol] | several | - | (k141_1054_21 and k141_1054_22 and k141_1054_23 and k141_541_16) or (k141_1054_21 and k141_1054_22 and k141_1054_23 and k141_541_16 and k141_541_17) | -
D-glucose transport via PEP:Pyr PTS (periplasm) | D-Glucose [periplasm] + Phosphoenolpyruvate [cytosol] → D-Glucose 6-phosphate [cytosol] + Pyruvate [cytosol] | several | - | (k141_541_16 and k141_541_18) or (k141_539_40 and k141_541_16 and k141_541_18) or (k141_541_16 and k141_541_17 and k141_541_18) or (k141_1038_46 and k141_541_16 and k141_541_17 and k141_541_18) or (k141_1054_21 and k141_1054_22 and k141_1054_23 and k141_541_16) or (k141_539_40 and k141_541_16 and k141_541_17 and k141_541_18) or (k141_1054_21 and k141_1054_22 and k141_1054_23 and k141_541_16 and k141_541_17) | -
Maltose transport via PEP:Pyr PTS (periplasm) | Maltose [periplasm] + Phosphoenolpyruvate [cytosol] → Maltose 6'-phosphate [cytosol] + Pyruvate [cytosol] | several | - | (k141_541_16 and k141_541_18) or (k141_541_16 and k141_541_17 and k141_541_18) or (k141_1038_46 and k141_541_16 and k141_541_17 and k141_541_18) | -
2-O-alpha-mannosyl-D-glycerate transport via PEP:Pyr PTS (periplasm) | 2(alpha-D-Mannosyl)-D-glycerate [periplasm] + Phosphoenolpyruvate [cytosol] → 2(alpha-D-Mannosyl-6-phosphate)-D-glycerate [cytosol] + Pyruvate [cytosol] | several | - | k141_148_26 and k141_541_16 and k141_541_17 | -
D-mannose transport via PEP:Pyr PTS (periplasm) | D-Mannose [periplasm] + Phosphoenolpyruvate [cytosol] → D-Mannose 6-phosphate [cytosol] + Pyruvate [cytosol] | several | - | (k141_1054_21 and k141_1054_22 and k141_1054_23 and k141_541_16) or (k141_1054_21 and k141_1054_22 and k141_1054_23 and k141_541_16 and k141_541_17) | -
Mannitol transport via PEP:Pyr PTS (periplasm) | D-Mannitol [periplasm] + Phosphoenolpyruvate [cytosol] → D-Mannitol 1-phosphate [cytosol] + Pyruvate [cytosol] | several | - | (k141_1032_5 and k141_541_16) or (k141_1032_5 and k141_541_16 and k141_541_17) or (k141_541_16 and k141_541_17 and k141_936_75 and k141_936_76) or (k141_1267_57 and k141_1267_58 and k141_1267_59 and k141_541_16 and k141_541_17) | -
D-sorbitol transport via PEP:Pyr PTS (periplasm) | Phosphoenolpyruvate [cytosol] + D-Sorbitol [periplasm] → Pyruvate [cytosol] + D-Sorbitol 6-phosphate [cytosol] | several | - | k141_1267_57 and k141_1267_58 and k141_1267_59 and k141_541_16 and k141_541_17 | -
Sucrose transport via PEP:Pyr  (periplasm) | Phosphoenolpyruvate [cytosol] + Sucrose [periplasm] → Pyruvate [cytosol] + Sucrose 6-phosphate [cytosol] | several | - | k141_781_32 or (k141_541_16 and k141_541_17 and k141_541_18) or (k141_374_97 and k141_541_16 and k141_541_17 and k141_541_18) | -
D Tagatose transport via PEPPyr PTS periplasm | Phosphoenolpyruvate [cytosol] + D-Tagatose [periplasm] → Pyruvate [cytosol] + D-Tagatose-1-phosphate [cytosol] | several | - | k141_1033_69 and k141_1033_71 and k141_541_17 | -
Trehalose transport via PEP:Pyr PTS (periplasm) | Phosphoenolpyruvate [cytosol] + Trehalose [periplasm] → Pyruvate [cytosol] + Alpha,alpha'-Trehalose 6-phosphate [cytosol] | several | 2.7.1.69 | k141_220_33 or (k141_541_16 and k141_541_17 and k141_541_18) or (k141_541_16 and k141_541_18 and k141_781_32) or (k141_541_16 and k141_541_17 and k141_541_18 and k141_781_32) | -
Phosphatidylglycerol transport via ABC system (n-C12:0, periplasm) | ATP [cytosol] + H2O [cytosol] + Phosphatidylglycerol (didodecanoyl, n-C12:0) [cytosol] → ADP [cytosol] + H+ [cytosol] + Phosphatidylglycerol (didodecanoyl, n-C12:0) [periplasm] + Phosphate [cytosol] | several | - | k141_308_39 | -
Phosphatidylglycerol transport via ABC system (n-C14:0, periplasm) | ATP [cytosol] + H2O [cytosol] + Phosphatidylglycerol (ditetradecanoyl, n-C14:0) [cytosol] → ADP [cytosol] + H+ [cytosol] + Phosphatidylglycerol (ditetradecanoyl, n-C14:0) [periplasm] + Phosphate [cytosol] | several | - | k141_308_39 | -
Phosphatidylglycerol transport via ABC system (n-C14:1, periplasm) | ATP [cytosol] + H2O [cytosol] + Phosphatidylglycerol (ditetradec-7-enoyl, n-C14:1) [cytosol] → ADP [cytosol] + H+ [cytosol] + Phosphatidylglycerol (ditetradec-7-enoyl, n-C14:1) [periplasm] + Phosphate [cytosol] | several | - | k141_308_39 | -
Phosphatidylglycerol transport via ABC system (n-C16:0, periplasm) | ATP [cytosol] + H2O [cytosol] + Phosphatidylglycerol (dihexadecanoyl, n-C16:0) [cytosol] → ADP [cytosol] + H+ [cytosol] + Phosphatidylglycerol (dihexadecanoyl, n-C16:0) [periplasm] + Phosphate [cytosol] | several | - | k141_308_39 | -
Phosphatidylglycerol transport via ABC system (n-C16:1, periplasm) | ATP [cytosol] + H2O [cytosol] + Phosphatidylglycerol (dihexadec-9-enoyl, n-C16:1) [cytosol] → ADP [cytosol] + H+ [cytosol] + Phosphatidylglycerol (dihexadec-9-enoyl, n-C16:1) [periplasm] + Phosphate [cytosol] | several | - | k141_308_39 | -
Phosphatidylglycerol transport via ABC system (n-C18:0, periplasm) | ATP [cytosol] + H2O [cytosol] + Phosphatidylglycerol (dioctadecanoyl, n-C18:0) [cytosol] → ADP [cytosol] + H+ [cytosol] + Phosphatidylglycerol (dioctadecanoyl, n-C18:0) [periplasm] + Phosphate [cytosol] | several | - | k141_308_39 | -
Phosphatidylglycerol transport via ABC system (n-C18:1, periplasm) | ATP [cytosol] + H2O [cytosol] + Phosphatidylglycerol (dioctadec-11-enoyl, n-C18:1) [cytosol] → ADP [cytosol] + H+ [cytosol] + Phosphatidylglycerol (dioctadec-11-enoyl, n-C18:1) [periplasm] + Phosphate [cytosol] | several | - | k141_308_39 | -
Phosphatidylglycerophosphate transport via ABC system (n-C12:0, periplasm) | ATP [cytosol] + H2O [cytosol] + Phosphatidylglycerophosphate (didodecanoyl, n-C12:0) [cytosol] → ADP [cytosol] + H+ [cytosol] + Phosphatidylglycerophosphate (didodecanoyl, n-C12:0) [periplasm] + Phosphate [cytosol] | several | - | k141_308_39 | -
Phosphatidylglycerophosphate transport via ABC system (n-C14:0, periplasm) | ATP [cytosol] + H2O [cytosol] + Phosphatidylglycerophosphate (ditetradecanoyl, n-C14:0) [cytosol] → ADP [cytosol] + H+ [cytosol] + Phosphatidylglycerophosphate (ditetradecanoyl, n-C14:0) [periplasm] + Phosphate [cytosol] | several | - | k141_308_39 | -
Phosphatidylglycerophosphate transport via ABC system (n-C14:1, periplasm) | ATP [cytosol] + H2O [cytosol] + Phosphatidylglycerophosphate (ditetradec-7-enoyl, n-C14:1) [cytosol] → ADP [cytosol] + H+ [cytosol] + Phosphatidylglycerophosphate (ditetradec-7-enoyl, n-C14:1) [periplasm] + Phosphate [cytosol] | several | - | k141_308_39 | -
Phosphatidylglycerophosphate transport via ABC system (n-C16:0, periplasm) | ATP [cytosol] + H2O [cytosol] + Phosphatidylglycerophosphate (dihexadecanoyl, n-C16:0) [cytosol] → ADP [cytosol] + H+ [cytosol] + Phosphatidylglycerophosphate (dihexadecanoyl, n-C16:0) [periplasm] + Phosphate [cytosol] | several | - | k141_308_39 | -
Phosphatidylglycerophosphate transport via ABC system (n-C16:1, periplasm) | ATP [cytosol] + H2O [cytosol] + Phosphatidylglycerophosphate (dihexadec-9-enoyl, n-C16:1) [cytosol] → ADP [cytosol] + H+ [cytosol] + Phosphatidylglycerophosphate (dihexadec-9-enoyl, n-C16:1) [periplasm] + Phosphate [cytosol] | several | - | k141_308_39 | -
Phosphatidylglycerophosphate transport via ABC system (n-C18:0, periplasm) | ATP [cytosol] + H2O [cytosol] + Phosphatidylglycerophosphate (dioctadecanoyl, n-C18:0) [cytosol] → ADP [cytosol] + H+ [cytosol] + Phosphatidylglycerophosphate (dioctadecanoyl, n-C18:0) [periplasm] + Phosphate [cytosol] | several | - | k141_308_39 | -
Phosphatidylglycerophosphate transport via ABC system (n-C18:1, periplasm) | ATP [cytosol] + H2O [cytosol] + Phosphatidylglycerophosphate (dioctadec-11-enoyl, n-C18:1) [cytosol] → ADP [cytosol] + H+ [cytosol] + Phosphatidylglycerophosphate (dioctadec-11-enoyl, n-C18:1) [periplasm] + Phosphate [cytosol] | several | - | k141_308_39 | -
Phosphate transport in via three Na+ symporter (periplasm) | 3 Sodium [periplasm] + Phosphate [periplasm] → 3 Sodium [cytosol] + Phosphate [cytosol] | several | - | k141_1637_10 | -
Pantothenate sodium symporter (periplasm) | Sodium [periplasm] + (R)-Pantothenate [periplasm] → Sodium [cytosol] + (R)-Pantothenate [cytosol] | several | - | k141_1511_43 | -
Propanal transport via channel (periplasm) | Propanal [cytosol] ⇌ Propanal [periplasm] | several | - | - | -
Inorganic diphosphatase (one proton translocation) (periplasm) | H2O [cytosol] + Diphosphate [cytosol] → H+ [periplasm] + 2 Phosphate [cytosol] | several | 3.6.1.1 | k141_1093_2 | -
H+/Propionate symporter (periplasm) | H+ [periplasm] + Propionate (n-C3:0) [periplasm] → H+ [cytosol] + Propionate (n-C3:0) [cytosol] | several | - | k141_1637_61 | -